One subsystem of 1252_or_mb1_mdr_rdr_dp_mb2_lib_bz_fix (JorgeAEP/JorgeEspejel_MasterThesis), a genome-scale metabolic model of an organism or community that the file does not name: 30 reactions and 28 genes.
The model file names no subsystems; reactions are grouped by the subsystem or pathway that their identifiers have in BiGG, VMH, KEGG or MetaCyc, so a group may be only a fragment of its pathway.

1. D alanine D alanine dipeptidase, EC 3.4.13.22
   D-Alanyl-D-alanine + H2O → 2 D-Alanine  (periplasm)
   Rhea 20661, 20662; KEGG R07651; MetaNetX MNXR95675

2. L-alanyl-gamma-glutamate epimerase, EC 5.1.1.20
   L-alanine-D-glutamate ⇌ L-alanine-L-glutamate  (cytosol)
   Genes: JKJOLH_02859
   Rhea 28394, 28395; KEGG R10938; MetaNetX MNXR95690

3. L-alanyl-gamma-L-glutamate peptidase, EC 3.4.13.18
   L-alanine-L-glutamate + H2O → L-Alanine + L-Glutamate  (cytosol)
   Genes: JKJOLH_00387 or JKJOLH_02144
   Rhea 29335, 29336; MetaNetX MNXR101011

4. Murein D,D-endopeptidase (murein3px4p) (periplasm)
   H2O + Two disacharide linked murein units, tripeptide crosslinked tetrapeptide (A2pm->D-ala) (middle of chain) → Two linked disacharide tetrapeptide and tripeptide murein units (uncrosslinked, middle of chain)  (periplasm)
   Genes: JKJOLH_00602 or JKJOLH_03580
   MetaNetX MNXR101435

5. Murein lytic transglycosylase (murein4p3p) (periplasm)
   Two linked disacharide tetrapeptide and tripeptide murein units (uncrosslinked, middle of chain) → N-Acetyl-D-glucosamine(anhydrous)N-Acetylmuramyl-tripeptide + N-Acetyl-D-glucosamine(anhydrous)N-Acetylmuramyl-tetrapeptide  (periplasm)
   Genes: JKJOLH_01472 or JKJOLH_01853 or JKJOLH_02105 or JKJOLH_02593 or JKJOLH_02621 or JKJOLH_03813 or JKJOLH_04057
   MetaNetX MNXR143246

6. N-Acetyl-D-glucosamine(anhydrous)N-Acetylmuramyl-tripeptide amidase (periplasm)
   N-Acetyl-D-glucosamine(anhydrous)N-Acetylmuramyl-tripeptide + H2O → L-alanine-D-glutamate-meso-2,6-diaminoheptanedioate + N-Acetyl-D-glucosamine(anhydrous)N-Acetylmuramic acid  (periplasm)
   Genes: JKJOLH_01264 or JKJOLH_02270
   MetaNetX MNXR95543

7. Tripeptide (LalaDgluMdap) transport via ABC system (periplasm)
   L-alanine-D-glutamate-meso-2,6-diaminoheptanedioate [periplasm] + ATP [cytosol] + H2O [cytosol] → L-alanine-D-glutamate-meso-2,6-diaminoheptanedioate [cytosol] + ADP [cytosol] + H+ [cytosol] + Phosphate [cytosol]
   Genes: JKJOLH_01072 or JKJOLH_02888
   MetaNetX MNXR94970

8. UDP-N-acetylmuramate:L-alanyl-gamma-D-glutamyl-meso-diaminopimelate ligase
   L-alanine-D-glutamate-meso-2,6-diaminoheptanedioate + ATP + UDP-N-acetylmuramate → ADP + H+ + Phosphate + UDP-N-acetylmuramoyl-L-alanyl-D-gamma-glutamyl-meso-2,6-diaminopimelate  (cytosol)
   MetaNetX MNXR143440

9. GlcNAc-anhMurNAc transport in via proton symport (periplasm)
   N-Acetyl-D-glucosamine(anhydrous)N-Acetylmuramic acid [periplasm] + H+ [periplasm] → N-Acetyl-D-glucosamine(anhydrous)N-Acetylmuramic acid [cytosol] + H+ [cytosol]
   Genes: JKJOLH_02159 or JKJOLH_02853
   MetaNetX MNXR95555

10. N-Acetyl-D-glucosamine(anhydrous)N-Acetylmuramyl beta -1,4-N-acetylglucosaminidase
   N-Acetyl-D-glucosamine(anhydrous)N-Acetylmuramic acid + H2O → N-Acetyl-D-glucosamine + 1,6-anhydrous-N-Acetylmuramate  (cytosol)
   Genes: JKJOLH_03098 or JKJOLH_03326
   MetaNetX MNXR95550

11. N-acetylglucosamine kinase, EC 2.7.1.59
   N-Acetyl-D-glucosamine + ATP → N-Acetyl-D-glucosamine 6-phosphate + ADP + H+  (cytosol)
   Genes: JKJOLH_02852
   Rhea 17417, 17418; KEGG R01201; MetaNetX MNXR95249

12. 1,6-anhydrous-N-Acetylmuramate kinase
   1,6-anhydrous-N-Acetylmuramate + ATP + H2O → N-acetylmuramate 6-phosphate + ADP + H+  (cytosol)
   MetaNetX MNXR95840

13. GlcNAc-anhMurNAc tripeptide transport in via proton symport (periplasm)
   N-Acetyl-D-glucosamine(anhydrous)N-Acetylmuramyl-tripeptide [periplasm] + H+ [periplasm] → N-Acetyl-D-glucosamine(anhydrous)N-Acetylmuramyl-tripeptide [cytosol] + H+ [cytosol]
   Genes: JKJOLH_02159 or JKJOLH_02853
   MetaNetX MNXR95545

14. N-Acetyl-D-glucosamine(anhydrous)N-Acetylmuramyl-tripeptide beta -1,4-N-acetylglucosaminidase
   N-Acetyl-D-glucosamine(anhydrous)N-Acetylmuramyl-tripeptide + H2O → N-Acetyl-D-glucosamine + 1,6-anhydrous-N-Acetylmuramyl-tripeptide  (cytosol)
   Genes: JKJOLH_03098 or JKJOLH_03326
   MetaNetX MNXR95544

15. Anhydrous-N-Acetylmuramyl-tripeptide amidase
   1,6-anhydrous-N-Acetylmuramyl-tripeptide + H2O → L-alanine-D-glutamate-meso-2,6-diaminoheptanedioate + 1,6-anhydrous-N-Acetylmuramate  (cytosol)
   MetaNetX MNXR95792

16. N-Acetyl-D-glucosamine(anhydrous)N-Acetylmuramyl-tetrapeptide amidase (periplasm)
   N-Acetyl-D-glucosamine(anhydrous)N-Acetylmuramyl-tetrapeptide + H2O → L-alanine-D-glutamate-meso-2,6-diaminoheptanedioate-D-alanine + N-Acetyl-D-glucosamine(anhydrous)N-Acetylmuramic acid  (periplasm)
   Genes: JKJOLH_01264 or JKJOLH_02270
   MetaNetX MNXR95546

17. Tetrapeptide (LalaDgluMdapDala) transport via ABC system (periplasm)
   L-alanine-D-glutamate-meso-2,6-diaminoheptanedioate-D-alanine [periplasm] + ATP [cytosol] + H2O [cytosol] → L-alanine-D-glutamate-meso-2,6-diaminoheptanedioate-D-alanine [cytosol] + ADP [cytosol] + H+ [cytosol] + Phosphate [cytosol]
   Genes: JKJOLH_01072 or JKJOLH_02888
   MetaNetX MNXR95050

18. Tetrapeptide L,D-carboxypeptidase
   L-alanine-D-glutamate-meso-2,6-diaminoheptanedioate-D-alanine + H2O → L-alanine-D-glutamate-meso-2,6-diaminoheptanedioate + D-Alanine  (cytosol)
   Genes: JKJOLH_02894
   MetaNetX MNXR95049

19. GlcNAc-anhMurNAc tetrapeptide transport in via proton symport (periplasm)
   N-Acetyl-D-glucosamine(anhydrous)N-Acetylmuramyl-tetrapeptide [periplasm] + H+ [periplasm] → N-Acetyl-D-glucosamine(anhydrous)N-Acetylmuramyl-tetrapeptide [cytosol] + H+ [cytosol]
   Genes: JKJOLH_02159 or JKJOLH_02853
   MetaNetX MNXR95549

20. N-Acetyl-D-glucosamine(anhydrous)N-Acetylmuramyl-tetrapeptide L,D-carboxypeptidase
   N-Acetyl-D-glucosamine(anhydrous)N-Acetylmuramyl-tetrapeptide + H2O → D-Alanine + N-Acetyl-D-glucosamine(anhydrous)N-Acetylmuramyl-tripeptide  (cytosol)
   Genes: JKJOLH_02894
   MetaNetX MNXR95547

21. N-Acetyl-D-glucosamine(anhydrous)N-Acetylmuramyl-tetrapeptide beta -1,4-N-acetylglucosaminidase
   N-Acetyl-D-glucosamine(anhydrous)N-Acetylmuramyl-tetrapeptide + H2O → N-Acetyl-D-glucosamine + 1,6-anhydrous-N-Acetylmuramyl-tetrapeptide  (cytosol)
   Genes: JKJOLH_03098 or JKJOLH_03326
   MetaNetX MNXR95548

22. Anhydrous-N-Acetylmuramyl-tetrapeptide L,D-carboxypeptidase
   1,6-anhydrous-N-Acetylmuramyl-tetrapeptide + H2O → D-Alanine + 1,6-anhydrous-N-Acetylmuramyl-tripeptide  (cytosol)
   Genes: JKJOLH_02894
   MetaNetX MNXR95794

23. Murein D,D-endopeptidase (murein5px4p) (periplasm)
   H2O + Two disacharide linked murein units, pentapeptide crosslinked tetrapeptide (A2pm->D-ala) (middle of chain) → Two linked disacharide pentapeptide and tetrapeptide murein units (uncrosslinked, middle of chain)  (periplasm)
   Genes: JKJOLH_00602 or JKJOLH_03580
   MetaNetX MNXR101436

24. Murein D,D-endopeptidase (murein4px4px4p) (periplasm)
   H2O + Three disacharide linked murein units (tetrapeptide crosslinked tetrapeptide (A2pm->D-ala) & tetrapeptide corsslinked tetrapeptide (A2pm->D-ala)) (middle of chain) → Three disacharide linked murein units (tetrapeptide crosslinked tetrapeptide (A2pm->D-ala), one uncrosslinked tetrapaptide) (middle of chain)  (periplasm)
   Genes: JKJOLH_00602 or JKJOLH_03580
   MetaNetX MNXR143211

25. Murein lytic transglycosylase (murein4px4p4p) (periplasm)
   Three disacharide linked murein units (tetrapeptide crosslinked tetrapeptide (A2pm->D-ala), one uncrosslinked tetrapaptide) (middle of chain) → N-Acetyl-D-glucosamine(anhydrous)N-Acetylmuramyl-tetrapeptide + Two disacharide linked murein units, tetrapeptide corsslinked tetrapeptide (A2pm->D-ala) (middle of chain)  (periplasm)
   Genes: JKJOLH_01472 or JKJOLH_01853 or JKJOLH_02105 or JKJOLH_02593 or JKJOLH_02621 or JKJOLH_03813 or JKJOLH_04057
   MetaNetX MNXR143248

26. Murein D,D-endopeptidase (murein4px4p) (periplasm)
   H2O + Two disacharide linked murein units, tetrapeptide corsslinked tetrapeptide (A2pm->D-ala) (middle of chain) → Two linked disacharide tetrapeptide murein units (uncrosslinked, middle of chain)  (periplasm)
   Genes: JKJOLH_00602 or JKJOLH_03580
   MetaNetX MNXR143210

27. Murein lytic transglycosylase (murein4p4p) (periplasm)
   Two linked disacharide tetrapeptide murein units (uncrosslinked, middle of chain) → 2 N-Acetyl-D-glucosamine(anhydrous)N-Acetylmuramyl-tetrapeptide  (periplasm)
   Genes: JKJOLH_01472 or JKJOLH_01853 or JKJOLH_02105 or JKJOLH_02593 or JKJOLH_02621 or JKJOLH_03813 or JKJOLH_04057
   MetaNetX MNXR143245

28. Murein L,D-endopeptidase (murein3px3p) (periplasm)
   H2O + Two disacharide linked murein units, tripeptide crosslinked tripeptide (A2pm->A2pm) (middle of chain) → Two linked disacharide tripeptide murein units (uncrosslinked, middle of chain)  (periplasm)
   Genes: JKJOLH_01502 or JKJOLH_01736 or JKJOLH_02284 or JKJOLH_03081 or JKJOLH_03650 or JKJOLH_04163
   MetaNetX MNXR143242

29. Murein lytic transglycosylase (murein3p3p) (periplasm)
   Two linked disacharide tripeptide murein units (uncrosslinked, middle of chain) → 2 N-Acetyl-D-glucosamine(anhydrous)N-Acetylmuramyl-tripeptide  (periplasm)
   Genes: JKJOLH_01472 or JKJOLH_01853 or JKJOLH_02105 or JKJOLH_02593 or JKJOLH_02621 or JKJOLH_03813 or JKJOLH_04057
   MetaNetX MNXR143247

30. Murein L,D-endopeptidase (murein5px3p) (periplasm)
   H2O + Two disacharide linked murein units, pentapeptide corsslinked tripeptide (A2pm->A2pm) (middle of chain) → Two linked disacharide pentapeptide and tripeptide murein units (uncrosslinked, middle of chain)  (periplasm)
   Genes: JKJOLH_01502 or JKJOLH_01736 or JKJOLH_02284 or JKJOLH_03081 or JKJOLH_03650 or JKJOLH_04163
   MetaNetX MNXR143243

Genes: JKJOLH_01072, JKJOLH_02888, JKJOLH_02894, JKJOLH_02852, JKJOLH_01264, JKJOLH_02270, JKJOLH_03098, JKJOLH_03326, JKJOLH_02159, JKJOLH_02853, JKJOLH_02859, JKJOLH_00387, JKJOLH_02144, JKJOLH_00602, JKJOLH_03580, JKJOLH_01502, JKJOLH_01736, JKJOLH_02284, JKJOLH_03081, JKJOLH_03650, JKJOLH_04163, JKJOLH_01472, JKJOLH_01853, JKJOLH_02105, JKJOLH_02593, JKJOLH_02621, JKJOLH_03813, JKJOLH_04057

Subsystem: Murein Recycling